AGORA2 Lactococcus garvieae UNIUD074: Purine catabolism
Organism: Lactococcus garvieae UNIUD074
15 reactions and 17 genes.
Reactions are grouped by the subsystem they have in other AGORA2 strains.

1. 5aizc decarboxylase (5AIZCDC), EC 4.1.1.21
   5-amino-1-(5-phospho-D-ribosyl)imidazole-4-carboxylate + H+ -> 5-amino-1-(5-phospho-D-ribosyl)imidazole + CO2  (cytoplasm)
   Genes: (GEQ_RS0106305 and GEQ_RS0106310) or GEQ_RS0106305 or GEQ_RS0106310
   MetaNetX MNXR81638

2. 5-Hydroxyisourate amidohydrolase (5HISAH)
   5-Hydroxyisourate + H2O <-> 5-Hydroxy-2-oxo-4-ureido-2,5-dihydro-1H-imidazole-5-carboxylate + H+  (cytoplasm)
   Genes: WP_019299277.1 or GEQ_RS0104875

3. 2-oxo-4-hydroxy-4-carboxy-5-ureidoimidazoline decarboxylase (ALLTNS), EC 4.1.1.97
   5-Hydroxy-2-oxo-4-ureido-2,5-dihydro-1H-imidazole-5-carboxylate + H+ -> Allantoin + CO2  (cytoplasm)
   Genes: I6G86_RS08320 [WP_016170893.1]
   MetaNetX MNXR81788

4. Adenosine Deaminase (ADA), EC 3.5.4.4
   Adenosine + H2O + H+ -> Inosine + Ammonium  (cytoplasm)
   Genes: GEQ_RS0101535 or WP_019298974.1
   Rhea 24411; KEGG R01560; MetaNetX MNXR95432

5. Purine-Nucleoside Phosphorylase (Inosine) (PUNP5), EC 2.4.2.1, 2.4.2.15
   Inosine + phosphate <-> Hypoxanthine + alpha-D-Ribose 1-phosphate  (cytoplasm)
   Genes: GEQ_RS0100885 or GEQ_RS0100880 or WP_004258137.1 or WP_004258134.1
   Rhea 27649; KEGG R01863; MetaNetX MNXR103347

6. Purine-Nucleoside Phosphorylase (Deoxyinosine) (PUNP6), EC 2.4.2.1, 2.4.2.4
   Deoxyinosine + phosphate <-> 2-Deoxy-D-ribose 1-phosphate + Hypoxanthine  (cytoplasm)
   Genes: GEQ_RS0100880 or GEQ_RS0100885 or WP_004258134.1 or WP_004258137.1
   Rhea 27753; KEGG R02748; MetaNetX MNXR103348

7. Purine-Nucleoside Phosphorylase (Deoxyadenosine) (PUNP2), EC 2.4.2.1
   2-deoxyadenosine + phosphate <-> 2-Deoxy-D-ribose 1-phosphate + Adenine  (cytoplasm)
   Genes: GEQ_RS0100885 or GEQ_RS0100880 or WP_004258134.1 or WP_004258137.1
   Rhea 27745; KEGG R02557; MetaNetX MNXR103344

8. Purine-Nucleoside Phosphorylase (Deoxyguanosine) (PUNP4), EC 2.4.2.1, 2.4.2.4
   Deoxyguanosine + phosphate <-> 2-Deoxy-D-ribose 1-phosphate + Guanine  (cytoplasm)
   Genes: GEQ_RS0100880 or GEQ_RS0100885 or WP_004258134.1 or WP_004258137.1
   Rhea 27741; KEGG R01969; MetaNetX MNXR103346

9. Guanine Deaminase (GUAD), EC 3.5.4.3
   Guanine + H2O + H+ -> Ammonium + Xanthine  (cytoplasm)
   Genes: WP_019298974.1 or GEQ_RS0101535
   Rhea 14668; KEGG R01676; MetaNetX MNXR100464

10. Xanthine hydrolysis (XNTHNH)
   H2O + Xanthine <-> 5-Ureido-4-imidazole carboxylate + H+  (cytoplasm)
   Genes: GEQ_RS0105080

11. xanthine phosphoribosyltransferase (XPPT), EC 2.4.2.22, 2.4.2.8
   5-Phospho-alpha-D-ribose 1-diphosphate + Xanthine -> Diphosphate + Xanthosine 5-phosphate  (cytoplasm)
   Genes: GEQ_RS0110290 or WP_004257084.1 or GEQ_RS0105820
   KEGG R02142; MetaNetX MNXR105243

12. Purine-Nucleoside Phosphorylase (Guanosine) (PUNP3), EC 2.4.2.1, 2.4.2.15
   Guanosine + phosphate <-> Guanine + alpha-D-Ribose 1-phosphate  (cytoplasm)
   Genes: GEQ_RS0100880 or GEQ_RS0100885 or WP_004258137.1 or WP_004258134.1
   Rhea 13236; KEGG R02147; MetaNetX MNXR103345

13. Purine nucleoside:orthophosphate ribosyltransferase (PNSDOPRT)
   Nebularine + phosphate <-> Purine + alpha-D-Ribose 1-phosphate  (cytoplasm)
   Genes: WP_004258134.1 or WP_004258137.1

14. Urate-3-ribonucleoside:orthophosphate D-ribosyltransferase (URNRT)
   phosphate + Urate-3-ribonucleoside <-> alpha-D-Ribose 1-phosphate + Urate  (cytoplasm)
   Genes: GEQ_RS0106220 or WP_004256806.1

15. N-Formiminoglycine hydroxylase (FGLYH)
   N-Formimidoylglycine <-> 4-Imidazolone + H2O + H+  (cytoplasm)
   Genes: GEQ_RS0105080